A KEGG organism pathway
Organism: Streptomyces sp. HU2014 (Prokaryotes > Bacteria > Actinomycetota > Streptomyces)
Derived from the reference map by orthology, which does not show that the pathway is active here.
Only part of this genome's gene assignments is listed here.

[Reactions]
  dTDP-glucose => dTDP-4-oxo-6-deoxy-D-glucose. dTDP-glucose <=> dTDP-4-oxo-6-deoxy-D-glucose + H2O (R06513, EC 4.2.1.46). Catalysed by dTDP-glucose 4,6-dehydratase: rfbB (M1P56_24960).

Name of this pathway: Acarbose and validamycin biosynthesis - Streptomyces sp. HU2014
KEGG pathway sthu00525
Class: Metabolism > Biosynthesis of other secondary metabolites
